Glycerophospholipid metabolism - Helicobacter pylori UM298
KEGG pathway hem00564
Organism: Helicobacter pylori UM298 (Prokaryotes > Bacteria > Campylobacterota > Helicobacter)
Derived from the reference map by orthology, which does not show that the pathway is active here.
Class: Metabolism > Lipid metabolism

## Phosphatidylethanolamine (PE) biosynthesis, PA => PS => PE (module M00093, complete in this genome)
1) Phosphatidate => CDP-diacylglycerol. CTP + Phosphatidate <=> Diphosphate + CDP-diacylglycerol (R01799, EC 2.7.7.41). Catalysed by phosphatidate cytidylyltransferase: K748_03020.
2) CDP-diacylglycerol => Phosphatidylserine. CDP-diacylglycerol + L-Serine <=> CMP + Phosphatidylserine (R01800, EC 2.7.8.8). Catalysed by CDP-diacylglycerol---serine O-phosphatidyltransferase: K748_02180.
3) Phosphatidylserine => Phosphatidylethanolamine. Phosphatidylserine <=> Phosphatidylethanolamine + CO2 (R02055, EC 4.1.1.65). Catalysed by phosphatidylserine decarboxylase: K748_04015.

## Further reactions
* 1,2-Diacyl-sn-glycerol => Phosphatidate. ATP + 1,2-Diacyl-sn-glycerol <=> ADP + Phosphatidate (R02240, EC 2.7.1.107). Catalysed by diacylglycerol kinase (ATP): K748_00685.
* Phosphatidylcholine => 1-Acyl-sn-glycero-3-phosphocholine. Phosphatidylcholine + H2O <=> 1-Acyl-sn-glycero-3-phosphocholine + Fatty acid (R01315, EC 3.1.1.4). Catalysed by phospholipase A1/A2: K748_07815.
* Phosphatidylcholine => 2-Acyl-sn-glycero-3-phosphocholine. Phosphatidylcholine + H2O <=> 2-Acyl-sn-glycero-3-phosphocholine + Fatty acid (R01316, EC 3.1.1.32). Catalysed by phospholipase A1/A2: K748_07815.
* sn-Glycerol 3-phosphate <=> Glycerone phosphate. sn-Glycerol 3-phosphate + NAD+ <=> Glycerone phosphate + NADH + H+ (R00842, EC 1.1.1.94). Catalysed by glycerol-3-phosphate dehydrogenase (NAD(P)+): K748_07325.
* 1-Acyl-sn-glycerol 3-phosphate => Phosphatidate. Phosphatidate + CoA <=> 1-Acyl-sn-glycerol 3-phosphate + Acyl-CoA (R02241, EC 2.3.1.51). Catalysed by 1-acyl-sn-glycerol-3-phosphate acyltransferase: K748_03965.
* sn-Glycerol 3-phosphate <=> Glycerone phosphate. sn-Glycerol 3-phosphate + NADP+ <=> Glycerone phosphate + NADPH + H+ (R00844, EC 1.1.1.94). Catalysed by glycerol-3-phosphate dehydrogenase (NAD(P)+): K748_07325.
* sn-Glycerol 3-phosphate => 1-Acyl-sn-glycerol 3-phosphate. Acyl phosphate + sn-Glycerol 3-phosphate <=> 1-Acyl-sn-glycerol 3-phosphate + Orthophosphate (R12241, EC 2.3.1.275). Catalysed by acyl phosphate:glycerol-3-phosphate acyltransferase: K748_04780.
* Phosphatidylserine => 2-Acyl-sn-glycero-3-phosphoserine. Phosphatidylserine + H2O <=> 2-Acyl-sn-glycero-3-phosphoserine + Fatty acid (R04034, EC 3.1.1.32). Catalysed by phospholipase A1/A2: K748_07815.
* Phosphatidylethanolamine => 1-Acyl-sn-glycero-3-phosphoethanolamine. Phosphatidylethanolamine + H2O <=> 1-Acyl-sn-glycero-3-phosphoethanolamine + Fatty acid (R02053, EC 3.1.1.4). Catalysed by phospholipase A1/A2: K748_07815.
* Phosphatidylethanolamine => 2-Acyl-sn-glycero-3-phosphoethanolamine. Phosphatidylethanolamine + H2O <=> 2-Acyl-sn-glycero-3-phosphoethanolamine + Fatty acid (R02054, EC 3.1.1.32). Catalysed by phospholipase A1/A2: K748_07815.
* CDP-diacylglycerol => Phosphatidate. CDP-diacylglycerol + H2O <=> CMP + Phosphatidate (R01797, EC 3.6.1.26). Catalysed by CDP-diacylglycerol pyrophosphatase: K748_01655.
* CDP-diacylglycerol => Phosphatidylglycerophosphate. CDP-diacylglycerol + sn-Glycerol 3-phosphate <=> CMP + Phosphatidylglycerophosphate (R01801, EC 2.7.8.5). Catalysed by CDP-diacylglycerol---glycerol-3-phosphate 3-phosphatidyltransferase: K748_01890.
* Phosphatidylglycerophosphate => Phosphatidylglycerol. Phosphatidylglycerophosphate + H2O <=> Phosphatidylglycerol + Orthophosphate (R02029, EC 3.1.3.27). Catalysed by phosphatidylglycerophosphatase A: K748_00950.

## Modules complete in this genome
* Phosphatidylethanolamine (PE) biosynthesis, PA => PS => PE (M00093)
